AGORA2 Escherichia coli P0305260 8: Reactions with no subsystem
Organism: Escherichia coli P0305260 8
36 reactions and 11 genes.

reaction | equation | compartment | EC | gene rule | PMID
ATPS4pp: ATP synthase (four protons for one ATP), periplasmatic | ADP [cytosol] + 4 H+ [periplasm] + phosphate [cytosol] -> ATP [cytosol] + H2O [cytosol] + 3 H+ [cytosol] | several | - | - | -
CYTBDpp: cytochrome oxidase bd (ubiquinol-8: 2 protons), periplasmatic | 2 H+ [cytosol] + 0.5 O2 [cytosol] + Ubiquinol-8 [cytosol] -> H2O [cytosol] + 2 H+ [periplasm] + Ubiquinone-8 [cytosol] | several | - | - | -
FDH2pp: formate dehydrogenase (quinone-8: 2 protons), periplasmatic | Formate [cytosol] + 3 H+ [cytosol] + Ubiquinone-8 [cytosol] -> CO2 [cytosol] + 2 H+ [periplasm] + Ubiquinol-8 [cytosol] | several | - | - | -
FDMO: FMNH2-dependent monooxygenase | Reduced FMN + Isethionic acid + O2 -> FMN + glycolaldehyde + H2O + H+ + Sulfite | cytosol | 1.14.14.5 | ECP03052608_RS16585 | -
FDMO2: FMNH2-dependent monooxygenase (methanesulfonate) | Reduced FMN + methanesulfonate + O2 -> formaldehyde + FMN + H2O + H+ + Sulfite | cytosol | 1.14.14.34, 1.14.14.5, 1.14.14. | ECP03052608_RS16585 | -
FDMO3: FMNH2-dependent monooxygenase (ethanesulfonate) | ethanesulfonate + Reduced FMN + O2 -> Acetaldehyde + FMN + H2O + H+ + Sulfite | cytosol | - | ECP03052608_RS16585 | -
FDMO4: FMNH2-dependent monooxygenase (butanesulfonate) | butanesulfonate + Reduced FMN + O2 -> Butanal + FMN + H2O + H+ + Sulfite | cytosol | 1.14.14.5 | ECP03052608_RS16585 | -
FDMO5: FMN-dependent monooxygenase (hexanesulfonate) | Reduced FMN + hexanesulfonate + O2 -> FMN + H2O + H+ + hexanal + Sulfite | cytosol | - | ECP03052608_RS16585 | -
FDMO6: FMNH2-dependent monooxygenase (sulfoacetate) | Reduced FMN + O2 + sulfoacetate -> FMN + glyoxylate + H2O + H+ + Sulfite | cytosol | - | ECP03052608_RS16585 | -
FRDO: frdo | Reduced ferredoxin + NADP+ -> Oxidized ferredoxin + H+ + NADPH | cytosol | 1.18.1.2 | ECP03052608_RS02400 | -
HYD4: hydrogen:ferredoxin oxidoreductase | Reduced ferredoxin -> Oxidized ferredoxin + Hydrogen | cytosol | 1.12.7.2 | - | -
HYD1pp: hydrogenase (ubiquinone-8: 2 protons), periplasmatic | Hydrogen [cytosol] + 2 H+ [cytosol] + Ubiquinone-8 [cytosol] -> 2 H+ [periplasm] + Ubiquinol-8 [cytosol] | several | - | - | -
HYD2pp: Hydrogenase (menaquinone8: 2 protons), periplasmatic | Hydrogen [cytosol] + 2 H+ [cytosol] + Menaquinone 8 [cytosol] -> 2 H+ [periplasm] + Menaquinol 8 [cytosol] | several | - | - | -
CYOmqpp: Cytochrome oxidase, proton pump (Menaquinol), periplasmatic | 4 H+ [cytosol] + Menaquinol 8 [cytosol] + 0.5 O2 [cytosol] -> H2O [cytosol] + 4 H+ [periplasm] + Menaquinone 8 [cytosol] | several | - | - | -
NADH10: NADH dehydrogenase (menaquinone-8 & 0 protons) | H+ + Menaquinone 8 + NADH -> Menaquinol 8 + NAD+ | cytosol | 1.6.5.3 | ECP03052608_RS15530 | -
CYTBD2pp: cytochrome oxidase bd (menaquinol-8: 2 protons), periplasmatic | 2 H+ [cytosol] + Menaquinol 8 [cytosol] + 0.5 O2 [cytosol] -> H2O [cytosol] + 2 H+ [periplasm] + Menaquinone 8 [cytosol] | several | - | - | -
bio1 | 0.0079397 10-Formyltetrahydrofolate + 0.0079397 2-Demethylmenaquinone 8 + 0.0079397 5-Methyltetrahydrofolate + 0.0079397 acyl carrier protein + 0.0018061 Peptidoglycan polymer (n subunits) + 0.0079397 Adenosylcobalamin + 0.26756 L-alanine + 0.0079397 S-Adenosyl-L-methionine + 0.1934 L-arginine + 0.14833 L-asparagine + 0.14833 L-aspartate + 41.2914 ATP + 0.0079397 calcium(2+) + 0.0079397 Chloride + 0.0085871 cardiolipin (tetraoctadecanoyl, n-C18:0) + 0.0085871 cardiolipin (14-methyl-hexadecanoyl, anteiso-C17) + 0.0085871 cardiolipin (15-methyl-hexadecanoyl, iso-C17) + 0.0079397 CoA + 0.0079397 Co2+ + 0.025039 core oligosaccharide lipid A + 0.026124 CTP + 0.0079397 Cu2+ + 0.056954 L-cysteine + 0.013222 dATP + 0.013652 dCTP + 0.013652 dGTP + DNA replication + 0.013222 dTTP + 0.0079397 FAD + 0.0079397 Fe2+ + 0.0079397 Fe3+ + 0.261 L-glutamine + 0.261 L-glutamate + 0.40933 Glycine + 0.0079397 Reduced glutathione + 0.042403 GTP + 41.257 H+ + 0.081948 L-histidine + 0.27043 L-isoleucine + 0.0079397 potassium + 0.02504 KDO(2)-lipid IV(A) with laurate + 0.34746 L-leucine + 0.3237 L-lysine + 0.1135 L-methionine + 0.0079397 magnesium + 0.0079397 Mn2+ + 0.0079397 Menaquinone 8 + 0.0079397 NAD+ + 0.0079397 NADP+ + 0.0085871 phosphatidylethanolamine (dioctadecanoyl, n-C18:0) + 0.0085871 Phosphatidylethanolamine (14-methyl-hexadecanoyl, anteiso-C17) + 0.0085871 Phosphatidylethanolamine (15-methyl-hexadecanoyl, iso-C17) + 0.0085871 Phosphatidylglycerol (dioctadecanoyl, n-C18:0) + 0.0085871 Phosphatidylglycerol (14-methyl-hexadecanoyl, anteiso-C17) + 0.0085871 Phosphatidylglycerol (15-methyl-hexadecanoyl, iso-C17) + 0.17619 L-phenylalanine + 0.0079397 Protoheme + 0.16103 L-proline + Protein biosynthesis + 0.0079397 Putrescine + 0.0079397 Pyridoxal 5-phosphate + 0.0079397 Ubiquinone-8 + 0.0079397 Riboflavin + RNA transcription + 0.21675 L-serine + 0.0079397 Siroheme + 0.0079397 sulfate + 0.0079397 Spermidine + 0.0079397 5,6,7,8-Tetrahydrofolate + 0.0079397 Thiamine diphosphate + 0.18684 L-threonine + 0.054496 L-tryptophan + 0.11104 L-tyrosine + 0.0018061 Undecaprenyl diphosphate + 0.028225 UTP + 0.30772 L-valine + 0.0079397 Zinc -> 0.0072242 Peptidoglycan polymer (n-1 subunits) + 41.257 ADP + 0.0079397 apoprotein + Produced biomass + 0.0079397 Cobinamide + 0.0079397 5,6-Dimethylbenzimidazole + 45.354 H2O + 41.2491 phosphate + 0.18489 Diphosphate | cytosol | - | - | -
DMSOR1: Dimethyl sulfoxide reductase (Menaquinol 8) | Dimethyl sulfoxide + Menaquinol 8 -> Dimethyl sulfide + H2O + Menaquinone 8 | cytosol | 1.8.5.3 | ECP03052608_RS16780 and ECP03052608_RS16790 and ECP03052608_RS16785 | -
DMSORmqpp: Dimethyl sulfoxide reductase (Menaquinol), periplasmatic | Dimethyl sulfoxide [periplasm] + Menaquinol 8 [cytosol] -> Dimethyl sulfide [periplasm] + H2O [periplasm] + Menaquinone 8 [cytosol] | several | - | - | -
NO2rPmqpp: Ammonia-forming cytochrome c nitrite reductase, periplasmic (Menaquinol), periplasmatic | 2 H+ [periplasm] + 3 Menaquinol 8 [cytosol] + Nitrite [periplasm] -> 2 H2O [periplasm] + 3 Menaquinone 8 [cytosol] + Ammonium [periplasm] | several | - | - | -
NO3R2pp: Nitrate reductase (Menaquinol-8), periplasmatic | 2 H+ [cytosol] + Menaquinol 8 [cytosol] + Nitrate [cytosol] -> H2O [cytosol] + 2 H+ [periplasm] + Menaquinone 8 [cytosol] + Nitrite [cytosol] | several | - | - | -
NTRIR5: Cytochrome c nitrite reductase | 6 Ferricytochrome c + 2 H2O + Ammonium <-> 6 Ferrocytochrome C + 8 H+ + Nitrite | cytosol | 1.7.2.2 | ECP03052608_RS01670 | -
NO3rPmqpp: Respiratory nitrate reductase, periplasmic (Menaquinol), periplasmatic | Menaquinol 8 [cytosol] + Nitrate [periplasm] -> H2O [periplasm] + Menaquinone 8 [cytosol] + Nitrite [periplasm] | several | - | - | -
NO2rPuqpp: Ammonia-forming cytochrome c nitrite reductase, periplasmic (Ubiquinol), periplasmatic | 2 H+ [periplasm] + Nitrite [periplasm] + 3 Ubiquinol-8 [cytosol] -> 2 H2O [periplasm] + Ammonium [periplasm] + 3 Ubiquinone-8 [cytosol] | several | - | - | -
TMAOR1: Trimethylamine N-oxide reductase (menaquinol 8) | H+ + Menaquinol 8 + Trimethylamine N-oxide -> H2O + Menaquinone 8 + trimethylamine | cytosol | 1.6.6.9 | ECP03052608_RS16790 and ECP03052608_RS16780 and ECP03052608_RS16785 | -
TMAOR1epp: Trimethylamine N-oxide reductase menaquinol 8 (extracellular) irreversible, periplasmatic | H+ [periplasm] + Menaquinol 8 [cytosol] + Trimethylamine N-oxide [periplasm] -> H2O [periplasm] + Menaquinone 8 [cytosol] + trimethylamine [periplasm] | several | - | - | -
TMAOR2epp: Trimethylamine N-oxide reductase demethylmenaquinol 8 (extracellular), periplasmatic | 2-Demethylmenaquinol 8 [cytosol] + H+ [periplasm] + Trimethylamine N-oxide [periplasm] <-> 2-Demethylmenaquinone 8 [cytosol] + H2O [periplasm] + trimethylamine [periplasm] | several | - | - | -
HYD3: Hydrogenase (Demethylmenaquinone-8: 2 protons) | 2-Demethylmenaquinone 8 + Hydrogen -> 2-Demethylmenaquinol 8 | cytosol | 1.12.99.6 | (ECP03052608_RS16400 or ECP03052608_RS06990) and (ECP03052608_RS16405 or ECP03052608_RS06975) | -
DMSOR2: Dimethyl sulfoxide reductase (Demethylmenaquinol 8) | 2-Demethylmenaquinol 8 + Dimethyl sulfoxide -> 2-Demethylmenaquinone 8 + Dimethyl sulfide + H2O | cytosol | 1.8.5.3 | ECP03052608_RS16790 and ECP03052608_RS16780 and ECP03052608_RS16785 | -
NADH9: NADH dehydrogenase (demethylmenaquinone-8 & 0 protons) | 2-Demethylmenaquinone 8 + H+ + NADH -> 2-Demethylmenaquinol 8 + NAD+ | cytosol | 1.6.5.3 | ECP03052608_RS15530 | -
DMSORdmqpp: Dimethyl sulfoxide reductase (2-demethylmenaquinone), periplasmatic | 2-Demethylmenaquinol 8 [cytosol] + Dimethyl sulfoxide [periplasm] -> 2-Demethylmenaquinone 8 [cytosol] + Dimethyl sulfide [periplasm] + H2O [periplasm] | several | - | - | -
TMAOR2: Trimethylamine N-oxide reductase (demethylmenaquinol 8) | 2-Demethylmenaquinol 8 + H+ + Trimethylamine N-oxide -> 2-Demethylmenaquinone 8 + H2O + trimethylamine | cytosol | 1.6.6.9 | ECP03052608_RS16790 and ECP03052608_RS16780 and ECP03052608_RS16785 | -
NADH5: NADH dehydrogenase (ubiquinone-8 ) | H+ + NADH + Ubiquinone-8 -> NAD+ + Ubiquinol-8 | cytosol | 1.6.5.3 | ECP03052608_RS15530 | -
NADH6pp: NADH dehydrogenase (ubiquinone-8 & 3.5 protons), periplasmatic | 4.5 H+ [cytosol] + NADH [cytosol] + Ubiquinone-8 [cytosol] -> 3.5 H+ [periplasm] + NAD+ [cytosol] + Ubiquinol-8 [cytosol] | several | - | - | -
NO3R1pp: Nitrate reductase (Ubiquinol-8), periplasmatic | 2 H+ [cytosol] + Nitrate [cytosol] + Ubiquinol-8 [cytosol] -> H2O [cytosol] + 2 H+ [periplasm] + Nitrite [cytosol] + Ubiquinone-8 [cytosol] | several | - | - | -
NO3rPuqpp: Respiratory nitrate reductase, periplasmic (Ubiquinol), periplasmatic | Nitrate [periplasm] + Ubiquinol-8 [cytosol] -> H2O [periplasm] + Nitrite [periplasm] + Ubiquinone-8 [cytosol] | several | - | - | -

Genes: ECP03052608_RS16780, ECP03052608_RS16790, ECP03052608_RS16785, ECP03052608_RS16585, ECP03052608_RS02400, ECP03052608_RS16400, ECP03052608_RS06990, ECP03052608_RS16405, ECP03052608_RS06975, ECP03052608_RS15530, ECP03052608_RS01670